Cardiolipin Biosynthesis CL(8:0/a-17:0/i-18:0/i-19:0) (SMP0418550)

Organism: Mus musculus
Category: Metabolite Pathway / Metabolic

Description:
Cardiolipin (CL) is an important component of the inner mitochondrial membrane where it constitutes about 20% of the total lipid composition. It is essential for the optimal function of numerous enzymes that are involved in mitochondrial energy metabolism (Wikipedia). Cardiolipin biosynthesis occurs mainly in the mitochondria, but there also exists an alternative synthesis route for CDP-diacylglycerol that takes place in the endoplasmic reticulum. This second route may supplement this pathway. All membrane-localized enzymes are coloured dark green in the image. First, dihydroxyacetone phosphate (or glycerone phosphate) from glycolysis is used by the cytosolic enzyme glycerol-3-phosphate dehydrogenase [NAD(+)] to synthesize sn-glycerol 3-phosphate. Second, the mitochondrial outer membrane enzyme glycerol-3-phosphate acyltransferase esterifies an acyl-group to the sn-1 position of sn-glycerol 3-phosphate to form 1-acyl-sn-glycerol 3-phosphate (lysophosphatidic acid or LPA). Third, the enzyme 1-acyl-sn-glycerol-3-phosphate acyltransferase converts LPA into phosphatidic acid (PA or 1,2-diacyl-sn-glycerol 3-phosphate) by esterifying an acyl-group to the sn-2 position of the glycerol backbone. PA is then transferred to the inner mitochondrial membrane to continue cardiolipin synthesis. Fourth, magnesium-dependent phosphatidate cytidylyltransferase catalyzes the conversion of PA into CDP-diacylglycerol. Fifth, CDP-diacylglycerol--glycerol-3-phosphate 3-phosphatidyltransferase synthesizes phosphatidylglycerophosphate (PGP). Sixth, phosphatidylglycerophosphatase and protein-tyrosine phosphatase dephosphorylates PGP to form phosphatidylglycerol (PG). Last, cardiolipin synthase catalyzes the synthesis of cardiolipin by transferring a phosphatidyl group from a second CDP-diacylglycerol to PG. It requires a divalent metal cation cofactor.

Reactions among these elements:
1. Dihydroxyacetone phosphate + NADH => Glycerol 3-phosphate + NAD; catalyst: Glycerol-3-phosphate dehydrogenase [NAD(+)], cytoplasmic (Gpd1)
2. Octanoyl-CoA + Glycerol 3-phosphate => Coenzyme A + LysoPA(8:0/0:0); catalyst: Glycerol-3-phosphate acyltransferase (Gpam)
3. LysoPA(8:0/0:0) + Anteisoheptadecanoyl-CoA => Coenzyme A + PA(8:0/a-17:0); catalyst: 1-Acyl-sn-glycerol-3-phosphate acyltransferase epsilon

Proteins:
Glycerol-3-phosphate dehydrogenase [NAD(+)], cytoplasmic (Gpd1, P13707); Glycerol-3-phosphate dehydrogenase [NAD(+)], cytoplasmic (Gpd1, Q5DTS5); 1-Acyl-sn-glycerol-3-phosphate acyltransferase epsilon (Agpat5, Q9D1E8); 1-acyl-sn-glycerol-3-phosphate acyltransferase epsilon (Agpat5, Q8CGN6); Phosphatidate cytidylyltransferase 2 (Cds2, Q99L43); Phosphatidate cytidylyltransferase 2 (Cds2, Q6NSU1); CDP-diacylglycerol--glycerol-3-phosphate 3-phosphatidyltransferase, mitochondrial (Pgs1, Q8BHF7); CDP-diacylglycerol--glycerol-3-phosphate 3-phosphatidyltransferase, mitochondrial (Pgs1, Q8R4R7); Phosphatidylglycerophosphatase and protein-tyrosine phosphatase 1 (Ptpmt1, Q66GT5); Phosphatidylglycerophosphatase and protein-tyrosine phosphatase 1 (Ptpmt1, Q9D622); Glycerol-3-phosphate acyltransferase; Cardiolipin synthase

Genes in the diagram:
Gpam, Crls1

Metabolites:
Anteisoheptadecanoyl-CoA; CDP-DG(i-18:0/i-19:0); Coenzyme A; Cytidine monophosphate; Cytidine triphosphate; Dihydroxyacetone phosphate; Glycerol 3-phosphate; Hydrogen Ion; LysoPA(8:0/0:0); NAD; NADH; Octanoyl-CoA; PA(8:0/a-17:0); PG(16:0/16:0); Phosphate; Pyrophosphate; Water

References:
PMID 3027100, PMID 3755721, PMID 3015943, PMID 1721057, PMID 16682971, PMID 16141072